AGORA2 Campylobacter coli 1909: Xenobiotics metabolism
Organism: Campylobacter coli 1909
25 reactions and 17 genes.

- Aldophosphamide + H+ + NADH <=> Alcophosphamide + NAD+ in the cytosol. alcophosphamide:NAD+ oxidoreductase, encoded by WP_002788731.1 or CCO55_RS04125.
- H2O + NAD+ + o-Formylbenzoic acid <=> 2 H+ + NADH + Phthalate in the cytosol. 2-carboxybenzaldehyde dehydrogenase, encoded by FOC43_RS02545 or CCO55_RS05535.
- 6-Oxohexanoate + H+ <=> Cyclohexan-1,2-dione + H2O in the cytosol. cyclohexane-1,2-dione acylhydrolase (decyclizing), encoded by FOC43_RS07425.
- cis-3-Chloro-2-propene-1-ol + NAD+ <=> cis-3-Chloroallyl aldehyde + H+ + NADH in the cytosol. cis-3-Chloro-2-propene-1-ol:NAD+ oxidoreductase, encoded by WP_002788731.1 or CCO55_RS04125.
- 5,6-Dihydro-5-fluorouracil + H2O <=> alpha-Fluoro-beta-ureidopropionic acid + H+ in the cytosol. 5,6-dihydro-5-fluorouracil amidohydrolase, encoded by CCO55_RS06935.
- 5-Deoxy-5-fluorocytidine + H2O + H+ <=> 5-Deoxy-5-fluorouridine + Ammonium in the cytosol. 5-deoxy-5-fluorocytidine aminohydrolase, encoded by CCO55_RS03685.
- formaldehyde + Mycothiol + NAD+ <=> H+ + NADH + S-Formylmycothiol in the cytosol. formaldehyde:NAD+ oxidoreductase (mycothiol-formylating), encoded by FOC43_RS02545 or CCO55_RS05535.
- 5-Fluorodeoxyuridine + ATP <=> 5-Fluorodeoxyuridine monophosphate + ADP in the cytosol. ATP:5-fluorodeoxyuridine 5-phosphotransferase, encoded by WP_002781598.1.
- 5-Fluorouracil + H+ + 5-Phospho-alpha-D-ribose 1-diphosphate <=> 5-Fluorouridine monophosphate + Diphosphate in the cytosol. 5-fluorouridine monophosphate:diphosphate phospho-alpha-D-ribosyl-transferase, encoded by CCO55_RS05965 or WP_002800289.1.
- ATP + Guanidinoethyl methyl phosphate <=> ADP + H+ + N-Phosphoguanidinoethyl methyl phosphate in the cytosol. ATP:guanidinoethyyl-methyl-phosphate phosphotransferase, encoded by CCO55_RS00605.
- Chloral Hydrate + H+ + NADH => Trichloroethanol + H2O + NAD+ in the cytosol. Trichloroethanol:NAD+ Oxidoreductase (EC 1.1.1.1), encoded by WP_002788731.1 or CCO55_RS04125. KEGG R07105.
- 2-Hydroxy-4-hydroxymethyl-benzaldehyde + H2O + NAD+ <=> 4-Hydroxymethylsalicylate + 2 H+ + NADH in the cytosol. 4-Hydroxymethylsalicylaldehyde: NAD+ Oxidoreductase, encoded by CCO55_RS05535 or FOC43_RS02545.
- 1-Hydroxy-2-naphthaldehyde + H2O + NAD+ <=> 1-Hydroxy-2-naphthoate + 2 H+ + NADH in the cytosol. 1-Hydroxy-2-naphthaldehyde: NAD+ Oxidoreductase, encoded by CCO55_RS05535 or FOC43_RS02545.
- 4-Hydroxy-5-phenyltetrahydro-1,3-oxazin-2-one + NAD+ <=> 5-Phenyl-1,3-oxazinane-2,4-dione + H+ + NADH in the cytosol. 4-hydroxy-5-phenyltetrahydro-1,3-oxazin-2-one:NAD+ oxidoreductase, encoded by WP_002788731.1 or CCO55_RS04125.
- ATP + Deoxy-5-methylcytidylate <=> 5-Methyldeoxycytidine diphosphate + ADP in the cytosol. ATP:5-methyldeoxycytidine-5-phosphate phosphotransferase, encoded by pyrH.
- H2O + 2-Hydroxy-3-methylbenzaldehyde + NAD+ <=> 3-Methylsalicylate + 2 H+ + NADH in the cytosol. 3-Methylsalicylaldehyde: NAD+ Oxidoreductase, encoded by CCO55_RS05535 or FOC43_RS02545.
- 1-Naphthaldehyde + H2O + NAD+ <=> alpha-Naphthoic acid + 2 H+ + NADH in the cytosol. 1-Naphthaldehyde: NAD+ Oxidoreductase, encoded by FOC43_RS02545 or CCO55_RS05535.
- 2-Naphthaldehyde + H2O + NAD+ <=> beta-Naphthoic acid + 2 H+ + NADH in the cytosol. 2-Naphthaldehyde: NAD+ Oxidoreductase, encoded by FOC43_RS02545 or CCO55_RS05535.
- H2O + Penicillin <=> H+ + Penicilloic acid in the cytosol. Penicillin hydrolase, encoded by CCO55_RS06935.
- H2O + Pentanamide <=> Valeric Acid + Ammonium in the cytosol. Pentanamide amidohydrolase, encoded by WP_002781024.1 or FOC43_RS08495.
- H2O + Penicillin G => Benzylpenicilloic acid + H+ in the cytosol. Penicillin G Hydrolase, encoded by CCO55_RS06935.
- 2-Phenyl-1,3-propanediol monocarbamate + NAD+ <=> 3-Carbamoyl-2-phenylpropionaldehyde + H+ + NADH in the cytosol. 2-phenyl-1,3-propanediol monocarbamate:NAD+ oxidoreductase, encoded by CCO55_RS04125 or WP_002788731.1.
- NAD+ + trans-3-Chloro-2-propene-1-ol <=> H+ + NADH + trans-3-Chloroallyl aldehyde in the cytosol. trans-3-Chloro-2-propene-1-ol:NAD+ oxidoreductase, encoded by WP_002788731.1 or CCO55_RS04125.
- 6-Thioinosine 5-monophosphate + H2O + NAD+ <=> 6-Thioxanthine 5-monophosphate + H+ + NADH in the cytosol. 6-thioinosine 5-monophosphate:NAD+ oxidoreductase, encoded by WP_002806126.1.
- ATP + Viomycin <=> ADP + H+ + O-Phosphoviomycin in the cytosol. ATP:viomycin O-phosphotransferase, encoded by FOC43_RS06245 or CCO55_RS04000.

Genes: WP_002788731.1, CCO55_RS04125, FOC43_RS02545, CCO55_RS05535, FOC43_RS07425, CCO55_RS06935, CCO55_RS03685, WP_002781598.1, CCO55_RS05965, WP_002800289.1, CCO55_RS00605, pyrH, WP_002781024.1, FOC43_RS08495, WP_002806126.1, FOC43_RS06245, CCO55_RS04000